AGORA2 Escherichia coli DEC8C: Fatty acid biosynthesis
Organism: Escherichia coli DEC8C
3 reactions and 2 genes.

reaction | equation | compartment | EC | gene rule | PMID
3-Hydroxy-OPC4-CoA :NAD+ Oxidoreductase | 3-Hydroxy-OPC4-CoA + Nicotinamide adenine dinucleotide ⇌ 3-Oxo-OPC4-CoA + proton + Nicotinamide adenine dinucleotide - reduced | cytosol | - | ECDEC8C_RS18125 or ECDEC8C_RS27195 | -
3-Hydroxy-OPC6-CoA:NAD+ Oxidoreductase | 3-Hydroxy-OPC6-CoA + Nicotinamide adenine dinucleotide ⇌ 3-Oxo-OPC6-CoA + proton + Nicotinamide adenine dinucleotide - reduced | cytosol | - | ECDEC8C_RS18125 or ECDEC8C_RS27195 | -
3-Hydroxy-OPC8-CoA:NAD+ Oxidoreductase | 3-Hydroxy-OPC8-CoA + Nicotinamide adenine dinucleotide ⇌ 3-Oxo-OPC8-CoA + proton + Nicotinamide adenine dinucleotide - reduced | cytosol | - | ECDEC8C_RS18125 or ECDEC8C_RS27195 | -